Pathway: Biosynthesis of cofactors - Chlamydia pneumoniae LPCoLN
KEGG pathway clp01240
Organism: Chlamydia pneumoniae LPCoLN (Prokaryotes > Bacteria > Chlamydiota > Chlamydia)
Genes are placed on KEGG's reference pathway by orthology. The organism may not use every step.
Only part of this genome's gene assignments is listed here.
Class: Pathway map

[Heme biosynthesis, plants and bacteria, glutamate => heme (module M00121, complete in this genome)]
1) L-Glutamate => L-Glutamyl-tRNA(Glu). tRNA(Glu) + L-Glutamate + ATP <=> L-Glutamyl-tRNA(Glu) + Diphosphate + AMP (R05578, EC 6.1.1.17). Catalysed by glutamyl-tRNA synthetase: gltX (CPK_ORF01074).
2) L-Glutamyl-tRNA(Glu) => (S)-4-Amino-5-oxopentanoate. L-Glutamyl-tRNA(Glu) + NADPH + H+ <=> (S)-4-Amino-5-oxopentanoate + tRNA(Glu) + NADP+ (R04109, EC 1.2.1.70). Catalysed by glutamyl-tRNA reductase: hemA (CPK_ORF00118).
3) (S)-4-Amino-5-oxopentanoate => 5-Aminolevulinate. 5-Aminolevulinate <=> (S)-4-Amino-5-oxopentanoate (R02272, EC 5.4.3.8). Catalysed by glutamate-1-semialdehyde 2,1-aminomutase: hemL (CPK_ORF00650).
4) 5-Aminolevulinate => Porphobilinogen. 2 5-Aminolevulinate <=> Porphobilinogen + 2 H2O (R00036, EC 4.2.1.24). Catalysed by porphobilinogen synthase: hemB (CPK_ORF00150).
5) Porphobilinogen => Hydroxymethylbilane. 4 Porphobilinogen + H2O <=> Hydroxymethylbilane + 4 Ammonia (R00084, EC 2.5.1.61). Catalysed by hydroxymethylbilane synthase: hemC (CPK_ORF00554).
6) Hydroxymethylbilane => Uroporphyrinogen III. Hydroxymethylbilane <=> Uroporphyrinogen III + H2O (R03165, EC 4.2.1.75). Catalysed by uroporphyrinogen-III synthase: hemD (CPK_ORF01036).
7) Uroporphyrinogen III => Coproporphyrinogen III. Uroporphyrinogen III <=> Coproporphyrinogen III + 4 CO2 (R03197, EC 4.1.1.37). Catalysed by uroporphyrinogen decarboxylase: hemE (CPK_ORF00301).
8) Coproporphyrinogen III => Protoporphyrinogen IX. Coproporphyrinogen III + 2 S-Adenosyl-L-methionine <=> Protoporphyrinogen IX + 2 CO2 + 2 L-Methionine + 2 5'-Deoxyadenosine (R06895, EC 1.3.98.3). Catalysed by oxygen-independent coproporphyrinogen III oxidase: hemN (CPK_ORF00300).
9) Protoporphyrinogen IX => Protoporphyrin. Protoporphyrinogen IX + 3 Oxygen <=> Protoporphyrin + 3 Hydrogen peroxide (R03222, EC 1.3.3.4). Catalysed by protoporphyrinogen/coproporphyrinogen III oxidase: hemG (CPK_ORF00298).
10) Protoporphyrin => Heme. Protoporphyrin + Fe2+ <=> Heme + 2 H+ (R00310, EC 4.98.1.1). Catalysed by protoporphyrin/coproporphyrin ferrochelatase: hemH (CPK_ORF00002).

[Pyrimidine ribonucleotide biosynthesis, UMP => UDP/UTP,CDP/CTP (module M00052, complete in this genome)]
1) UMP <=> UDP. ATP + UMP <=> ADP + UDP (R00158, EC 2.7.4.22). Catalysed by uridylate kinase: pyrH (CPK_ORF00102).
2) UDP <=> UTP. ATP + UDP <=> ADP + UTP (R00156, EC 2.7.4.6). Catalysed by nucleoside-diphosphate kinase: ndk (CPK_ORF00018).
3) UTP => CTP. ATP + UTP + Ammonia <=> ADP + Orthophosphate + CTP (R00571, EC 6.3.4.2). Catalysed by CTP synthase: pyrG (CPK_ORF00745). Alternatively: ATP + UTP + L-Glutamine + H2O <=> ADP + Orthophosphate + CTP + L-Glutamate (R00573, EC 6.3.4.2). Catalysed by CTP synthase: pyrG.
4) CTP <=> CDP. ATP + CDP <=> ADP + CTP (R00570, EC 2.7.4.6). Catalysed by nucleoside-diphosphate kinase: ndk.

[Biotin biosynthesis, pimeloyl-ACP/CoA => biotin (module M00123, complete in this genome)]
1) Pimeloyl-[acyl-carrier protein] => 8-Amino-7-oxononanoate. Pimeloyl-[acyl-carrier protein] + L-Alanine <=> 8-Amino-7-oxononanoate + Acyl-carrier protein + CO2 (R10124, EC 2.3.1.47). Catalysed by 8-amino-7-oxononanoate synthase: bioF (CPK_ORF00470).
2) New starting compound: Pimeloyl-CoA => 8-Amino-7-oxononanoate. Pimeloyl-CoA + L-Alanine <=> 8-Amino-7-oxononanoate + CoA + CO2 (R03210, EC 2.3.1.47). Catalysed by 8-amino-7-oxononanoate synthase: bioF.
3) 8-Amino-7-oxononanoate => 7,8-Diaminononanoate. S-Adenosyl-L-methionine + 8-Amino-7-oxononanoate <=> S-Adenosyl-4-methylthio-2-oxobutanoate + 7,8-Diaminononanoate (R03231, EC 2.6.1.62). Catalysed by adenosylmethionine---8-amino-7-oxononanoate aminotransferase: bioA (CPK_ORF00468).
4) 7,8-Diaminononanoate => Dethiobiotin. ATP + 7,8-Diaminononanoate + CO2 <=> ADP + Orthophosphate + Dethiobiotin (R03182, EC 6.3.3.3). Catalysed by dethiobiotin synthetase: bioD (CPK_ORF00469).
5) Dethiobiotin => Biotin. Dethiobiotin + Sulfur donor + 2 S-Adenosyl-L-methionine + 2 e- + 2 H+ <=> Biotin + 2 L-Methionine + 2 5'-Deoxyadenosine (R01078, EC 2.8.1.6). Catalysed by biotin synthase: bioB (CPK_ORF00471).

[Riboflavin biosynthesis, plants and bacteria, GTP => riboflavin/FMN/FAD (module M00125, partly present)]
1) GTP => 2,5-Diamino-6-(5-phospho-D-ribosylamino)pyrimidin-4(3H)-one. GTP + 4 H2O <=> Formate + 2,5-Diamino-6-(5-phospho-D-ribosylamino)pyrimidin-4(3H)-one + 2 Orthophosphate (R00425, EC 3.5.4.25). Catalysed by 3,4-dihydroxy 2-butanone 4-phosphate synthase / GTP cyclohydrolase II: ribBA (CPK_ORF00279).
2) 2,5-Diamino-6-(5-phospho-D-ribosylamino)pyrimidin-4(3H)-one => 5-Amino-6-(5'-phosphoribosylamino)uracil. 2,5-Diamino-6-(5-phospho-D-ribosylamino)pyrimidin-4(3H)-one + H2O <=> 5-Amino-6-(5'-phosphoribosylamino)uracil + Ammonia (R03459, EC 3.5.4.26). Catalysed by diaminohydroxyphosphoribosylaminopyrimidine deaminase / 5-amino-6-(5-phosphoribosylamino)uracil reductase: ribD (CPK_ORF00278).
3) 5-Amino-6-(5'-phosphoribosylamino)uracil => 5-Amino-6-(5'-phospho-D-ribitylamino)uracil. 5-Amino-6-(5'-phospho-D-ribitylamino)uracil + NADP+ <=> 5-Amino-6-(5'-phosphoribosylamino)uracil + NADPH + H+ (R03458, EC 1.1.1.193). Catalysed by diaminohydroxyphosphoribosylaminopyrimidine deaminase / 5-amino-6-(5-phosphoribosylamino)uracil reductase: ribD.
4) 5-Amino-6-(5'-phospho-D-ribitylamino)uracil => 5-Amino-6-(1-D-ribitylamino)uracil. Reaction R07280.
5) New starting compound: D-Ribulose 5-phosphate => L-3,4-Dihydroxybutan-2-one 4-phosphate. D-Ribulose 5-phosphate <=> L-3,4-Dihydroxybutan-2-one 4-phosphate + Formate (R07281, EC 4.1.99.12). Catalysed by 3,4-dihydroxy 2-butanone 4-phosphate synthase / GTP cyclohydrolase II: ribBA.
6) 5-Amino-6-(1-D-ribitylamino)uracil + L-3,4-Dihydroxybutan-2-one 4-phosphate => 6,7-Dimethyl-8-(D-ribityl)lumazine. 5-Amino-6-(1-D-ribitylamino)uracil + L-3,4-Dihydroxybutan-2-one 4-phosphate <=> 6,7-Dimethyl-8-(D-ribityl)lumazine + 2 H2O + Orthophosphate (R04457, EC 2.5.1.78). Catalysed by 6,7-dimethyl-8-ribityllumazine synthase: ribH (CPK_ORF00280).
7) 6,7-Dimethyl-8-(D-ribityl)lumazine => Riboflavin. 2 6,7-Dimethyl-8-(D-ribityl)lumazine <=> Riboflavin + 5-Amino-6-(1-D-ribitylamino)uracil (R00066, EC 2.5.1.9). Catalysed by riboflavin synthase: ribE (CPK_ORF01047).
8) Riboflavin => FMN. ATP + Riboflavin <=> ADP + FMN (R00549, EC 2.7.1.26). Catalysed by riboflavin kinase / FMN adenylyltransferase: ribF (CPK_ORF00829).
9) FMN => FAD. ATP + FMN <=> Diphosphate + FAD (R00161, EC 2.7.7.2). Catalysed by riboflavin kinase / FMN adenylyltransferase: ribF.

[Pimeloyl-ACP biosynthesis, BioC-BioH pathway, malonyl-ACP => pimeloyl-ACP (module M00572, partly present)]
1) Malonyl-[acyl-carrier protein] => Malonyl-[acp] methyl ester. Reaction R09543.
2) Malonyl-[acp] methyl ester => 3-Ketoglutaryl-[acp] methyl ester. Malonyl-[acp] methyl ester + Malonyl-[acyl-carrier protein] <=> 3-Ketoglutaryl-[acp] methyl ester + CO2 + Acyl-carrier protein (R10115, EC 2.3.1.179). Catalysed by 3-oxoacyl-[acyl-carrier-protein] synthase II: fabF (CPK_ORF00327).
3) 3-Ketoglutaryl-[acp] methyl ester => 3-Hydroxyglutaryl-[acp] methyl ester. 3-Ketoglutaryl-[acp] methyl ester + NADPH + H+ <=> 3-Hydroxyglutaryl-[acp] methyl ester + NADP+ (R10116, EC 1.1.1.100). Catalysed by 3-oxoacyl-[acyl-carrier protein] reductase: fabG (CPK_ORF00804).
4) 3-Hydroxyglutaryl-[acp] methyl ester => Enoylglutaryl-[acp] methyl ester. 3-Hydroxyglutaryl-[acp] methyl ester <=> Enoylglutaryl-[acp] methyl ester + H2O (R10117, EC 4.2.1.59). Catalysed by 3-hydroxyacyl-[acyl-carrier-protein] dehydratase: fabZ (CPK_ORF00051).
5) Enoylglutaryl-[acp] methyl ester => Glutaryl-[acp] methyl ester. Enoylglutaryl-[acp] methyl ester + NADPH + H+ <=> Glutaryl-[acp] methyl ester + NADP+ (R10118, EC 1.3.1.10). Catalysed by enoyl-[acyl-carrier protein] reductase I: CPK_ORF00916.
6) Glutaryl-[acp] methyl ester => 3-Ketopimeloyl-[acp] methyl ester. Glutaryl-[acp] methyl ester + Malonyl-[acyl-carrier protein] <=> 3-Ketopimeloyl-[acp] methyl ester + CO2 + Acyl-carrier protein (R10119, EC 2.3.1.179). Catalysed by 3-oxoacyl-[acyl-carrier-protein] synthase II: fabF.
7) 3-Ketopimeloyl-[acp] methyl ester => 3-Hydroxypimeloyl-[acp] methyl ester. 3-Ketopimeloyl-[acp] methyl ester + NADPH + H+ <=> 3-Hydroxypimeloyl-[acp] methyl ester + NADP+ (R10120, EC 1.1.1.100). Catalysed by 3-oxoacyl-[acyl-carrier protein] reductase: fabG.
8) 3-Hydroxypimeloyl-[acp] methyl ester => Enoylpimeloyl-[acp] methyl ester. 3-Hydroxypimeloyl-[acp] methyl ester <=> Enoylpimeloyl-[acp] methyl ester + H2O (R10121, EC 4.2.1.59). Catalysed by 3-hydroxyacyl-[acyl-carrier-protein] dehydratase: fabZ.
9) Enoylpimeloyl-[acp] methyl ester => Pimeloyl-[acyl-carrier protein] methyl ester. Enoylpimeloyl-[acp] methyl ester + NADPH + H+ <=> Pimeloyl-[acyl-carrier protein] methyl ester + NADP+ (R10122, EC 1.3.1.10). Catalysed by enoyl-[acyl-carrier protein] reductase I: CPK_ORF00916.
10) Pimeloyl-[acyl-carrier protein] methyl ester => Pimeloyl-[acyl-carrier protein]. Reaction R09725.

[Heme biosynthesis, bacteria, glutamyl-tRNA => coproporphyrin III => heme (module M00926, partly present)]
1) L-Glutamyl-tRNA(Glu) => (S)-4-Amino-5-oxopentanoate. Reaction R04109 (hemA), as in step 2 of module M00121.
2) (S)-4-Amino-5-oxopentanoate => 5-Aminolevulinate. Reaction R02272 (hemL), as in step 3 of module M00121.
3) 5-Aminolevulinate => Porphobilinogen. Reaction R00036 (hemB), as in step 4 of module M00121.
4) Porphobilinogen => Hydroxymethylbilane. Reaction R00084 (hemC), as in step 5 of module M00121.
5) Hydroxymethylbilane => Uroporphyrinogen III. Reaction R03165 (hemD), as in step 6 of module M00121.
6) Uroporphyrinogen III => Coproporphyrinogen III. Reaction R03197 (hemE), as in step 7 of module M00121.
7) Coproporphyrinogen III => Coproporphyrin III. Coproporphyrinogen III + 3 Oxygen <=> Coproporphyrin III + 3 Hydrogen peroxide (R04178, EC 1.3.3.15). Catalysed by protoporphyrinogen/coproporphyrinogen III oxidase: hemG.
8) Coproporphyrin III => Fe-coproporphyrin III. Fe-coproporphyrin III + 2 H+ <=> Coproporphyrin III + Fe2+ (R11329, EC 4.99.1.9). Catalysed by protoporphyrin/coproporphyrin ferrochelatase: hemH.
9) Fe-coproporphyrin III => Heme. Reaction R11522.

[Tetrahydrofolate biosynthesis, mediated by ribA and trpF, GTP => THF (module M00840, partly present)]
1) GTP => 2,5-Diamino-6-(5-phospho-D-ribosylamino)pyrimidin-4(3H)-one. Reaction R00425 (ribBA), as in step 1 of module M00125.
2) 2,5-Diamino-6-(5-phospho-D-ribosylamino)pyrimidin-4(3H)-one => Dihydroneopterin phosphate. Reaction R11072.
3) Dihydroneopterin phosphate => 7,8-Dihydroneopterin. Reaction R04621.
4) 7,8-Dihydroneopterin => 6-(Hydroxymethyl)-7,8-dihydropterin. 7,8-Dihydroneopterin <=> Glycolaldehyde + 6-(Hydroxymethyl)-7,8-dihydropterin (R03504, EC 4.1.2.25). Catalysed by 7,8-dihydroneopterin aldolase/epimerase/oxygenase: folB (CPK_ORF00163).
5) 6-(Hydroxymethyl)-7,8-dihydropterin => 6-Hydroxymethyl-7,8-dihydropterin diphosphate. ATP + 6-(Hydroxymethyl)-7,8-dihydropterin <=> AMP + 6-Hydroxymethyl-7,8-dihydropterin diphosphate (R03503, EC 2.7.6.3). Catalysed by 2-amino-4-hydroxy-6-hydroxymethyldihydropteridine diphosphokinase / dihydropteroate synthase: folKP (CPK_ORF00164).
6) From the product of step 4: 6-(Hydroxymethyl)-7,8-dihydropterin => Dihydropteroate. 6-(Hydroxymethyl)-7,8-dihydropterin + 4-Aminobenzoate <=> Dihydropteroate + H2O (R03066, EC 2.5.1.15). Catalysed by 2-amino-4-hydroxy-6-hydroxymethyldihydropteridine diphosphokinase / dihydropteroate synthase: folKP.
7) From the product of step 5: 6-Hydroxymethyl-7,8-dihydropterin diphosphate => Dihydropteroate. 6-Hydroxymethyl-7,8-dihydropterin diphosphate + 4-Aminobenzoate <=> Diphosphate + Dihydropteroate (R03067, EC 2.5.1.15). Catalysed by 2-amino-4-hydroxy-6-hydroxymethyldihydropteridine diphosphokinase / dihydropteroate synthase: folKP.
8) Dihydropteroate => Dihydrofolate. ATP + Dihydropteroate + L-Glutamate <=> ADP + Orthophosphate + Dihydrofolate (R02237, EC 6.3.2.12, 6.3.2.17). Catalysed by dihydrofolate synthase / folylpolyglutamate synthase: CPK_ORF00166.
9) Dihydrofolate <=> Tetrahydrofolate. Tetrahydrofolate + NAD+ <=> Dihydrofolate + NADH + H+ (R00936, EC 1.5.1.3). Catalysed by dihydrofolate reductase: folA (CPK_ORF00165). Alternatively: Tetrahydrofolate + NADP+ <=> Dihydrofolate + NADPH + H+ (R00939, EC 1.5.1.3). Catalysed by dihydrofolate reductase: folA.

[C1-unit interconversion, prokaryotes (module M00140, partly present)]
1) Tetrahydrofolate => 5,10-Methylenetetrahydrofolate. 5,10-Methylenetetrahydrofolate + Glycine + H2O <=> Tetrahydrofolate + L-Serine (R00945, EC 2.1.2.1). Catalysed by glycine hydroxymethyltransferase: glyA (CPK_ORF01035).
2) 5,10-Methylenetetrahydrofolate <=> 5,10-Methenyltetrahydrofolate. 5,10-Methylenetetrahydrofolate + NADP+ <=> 5,10-Methenyltetrahydrofolate + NADPH (R01220, EC 1.5.1.5). Catalysed by methylenetetrahydrofolate dehydrogenase (NADP+) / methenyltetrahydrofolate cyclohydrolase: folD (CPK_ORF00844).
3) 5,10-Methenyltetrahydrofolate <=> 10-Formyltetrahydrofolate. 5,10-Methenyltetrahydrofolate + H2O <=> 10-Formyltetrahydrofolate + H+ (R01655, EC 3.5.4.9). Catalysed by methylenetetrahydrofolate dehydrogenase (NADP+) / methenyltetrahydrofolate cyclohydrolase: folD.
4) 10-Formyltetrahydrofolate => Tetrahydrofolate. Reaction R00943.

[Adenine ribonucleotide biosynthesis, IMP => ADP,ATP (module M00049, partly present)]
1) IMP => N6-(1,2-Dicarboxyethyl)-AMP. Reaction R01135.
2) N6-(1,2-Dicarboxyethyl)-AMP => AMP. Reaction R01083.
3) AMP => ADP. ATP + AMP <=> 2 ADP (R00127, EC 2.7.4.3). Catalysed by adenylate kinase: adk (CPK_ORF00755).
4) ADP => ATP. ATP + NDP <=> ADP + Nucleoside triphosphate (R00331, EC 2.7.4.6). Catalysed by nucleoside-diphosphate kinase: ndk.

[Lipoic acid biosynthesis, plants and bacteria, octanoyl-ACP => dihydrolipoyl-E2/H (module M00881, partly present)]
1) Octanoyl-[acp] => [Lipoyl-carrier protein E2]-N6-octanoyl-L-lysine. Reaction R12427.
2) [Lipoyl-carrier protein E2]-N6-octanoyl-L-lysine => Enzyme N6-(dihydrolipoyl)lysine. [Lipoyl-carrier protein E2]-N6-octanoyl-L-lysine + [Fe-S] cluster scaffold protein carrying a [4Fe-4S]2+ cluster + 2 S-Adenosyl-L-methionine + 2 Reduced [2Fe-2S] ferredoxin + 8 H+ <=> Enzyme N6-(dihydrolipoyl)lysine + [Fe-S] cluster scaffold protein + 2 Hydrogen sulfide + 4 Fe2+ + 2 L-Methionine + 2 5'-Deoxyadenosine + 2 Oxidized [2Fe-2S] ferredoxin (R12423, EC 2.8.1.8). Catalysed by lipoyl synthase: lipA (CPK_ORF00239).
3) From the substrate of step 1: Octanoyl-[acp] => [Glycine cleavage system H]-N6-octanoyl-L-lysine. Reaction R12428.
4) [Glycine cleavage system H]-N6-octanoyl-L-lysine => Dihydrolipoylprotein. [Glycine cleavage system H]-N6-octanoyl-L-lysine + [Fe-S] cluster scaffold protein carrying a [4Fe-4S]2+ cluster + 2 S-Adenosyl-L-methionine + 2 Reduced [2Fe-2S] ferredoxin + 8 H+ <=> Dihydrolipoylprotein + [Fe-S] cluster scaffold protein + 2 Hydrogen sulfide + 4 Fe2+ + 2 L-Methionine + 2 5'-Deoxyadenosine + 2 Oxidized [2Fe-2S] ferredoxin (R12424, EC 2.8.1.8). Catalysed by lipoyl synthase: lipA.

[Further reactions]
- Demethylmenaquinol => Menaquinol. Demethylmenaquinol + S-Adenosyl-L-methionine <=> Menaquinol + S-Adenosyl-L-homocysteine (R09736, EC 2.1.1.163). Catalysed by demethylmenaquinone methyltransferase / 2-methoxy-6-polyprenyl-1,4-benzoquinol methylase: CPK_ORF01030.
- 4-Hydroxybenzoate + all-trans-Polyprenyl diphosphate => 4-Hydroxy-3-polyprenylbenzoate. all-trans-Polyprenyl diphosphate + 4-Hydroxybenzoate <=> 4-Hydroxy-3-polyprenylbenzoate + Diphosphate (R05000, EC 2.5.1.39). Catalysed by 4-hydroxybenzoate polyprenyltransferase: CPK_ORF00774.
- 4-Hydroxy-3-polyprenylbenzoate => 2-Polyprenylphenol. 2-Polyprenylphenol + CO2 <=> 4-Hydroxy-3-polyprenylbenzoate (R04985, EC 4.1.1.98). Catalysed by flavin prenyltransferase: CPK_ORF00773.
- 2-Methoxy-6-all-trans-polyprenyl-1,4-benzoquinol => 5-Methoxy-2-methyl-3-(all-trans-polyprenyl)benzene-1,4-diol. S-Adenosyl-L-methionine + 2-Methoxy-6-all-trans-polyprenyl-1,4-benzoquinol <=> S-Adenosyl-L-homocysteine + 5-Methoxy-2-methyl-3-(all-trans-polyprenyl)benzene-1,4-diol (R09737, EC 2.1.1.201). Catalysed by demethylmenaquinone methyltransferase / 2-methoxy-6-polyprenyl-1,4-benzoquinol methylase: CPK_ORF01030.
- Orotate + 5-Phospho-alpha-D-ribose 1-diphosphate => Orotidine 5'-phosphate. Orotidine 5'-phosphate + Diphosphate <=> Orotate + 5-Phospho-alpha-D-ribose 1-diphosphate (R01870, EC 2.4.2.10). Catalysed by orotate phosphoribosyltransferase: CPK_ORF00007.
- 3-[(1-Carboxyvinyl)oxy]benzoate => 6-Amino-6-deoxyfutalosine. S-Adenosyl-L-methionine + 3-[(1-Carboxyvinyl)oxy]benzoate + H2O <=> 6-Amino-6-deoxyfutalosine + L-Methionine + HCO3- (R10667, EC 2.5.1.120). Catalysed by aminodeoxyfutalosine synthase: CPK_ORF01028.
- Dehypoxanthine futalosine => Cyclic dehypoxanthine futalosine. Dehypoxanthine futalosine + S-Adenosyl-L-methionine <=> Cyclic dehypoxanthine futalosine + 5'-Deoxyadenosine + L-Methionine (R08588, EC 1.21.98.1). Catalysed by cyclic dehypoxanthinyl futalosine synthase: CPK_ORF00322.
- Dephospho-CoA => CoA. ATP + Dephospho-CoA <=> ADP + CoA (R00130, EC 2.7.1.24). Catalysed by dephospho-CoA kinase: coaE (CPK_ORF00010).
- 8-Amino-7-(carboxyamino)nonanoate => Dethiobiotin. 8-Amino-7-(carboxyamino)nonanoate + ATP <=> Dethiobiotin + ADP + Orthophosphate (R12934, EC 6.3.3.3). Catalysed by dethiobiotin synthetase: bioD.
- Dihydrofolate <=> Folate. Dihydrofolate + NAD+ <=> Folate + NADH + H+ (R02235, EC 1.5.1.3). Catalysed by dihydrofolate reductase: folA.
- Folate => Tetrahydrofolate. Tetrahydrofolate + 2 NAD+ <=> Folate + 2 NADH + 2 H+ (R00937, EC 1.5.1.3). Catalysed by dihydrofolate reductase: folA.
- Tetrahydrofolate <=> THF-L-glutamate. ATP + Tetrahydrofolate + L-Glutamate <=> ADP + Orthophosphate + THF-L-glutamate (R00942, EC 6.3.2.17). Catalysed by dihydrofolate synthase / folylpolyglutamate synthase: CPK_ORF00166.
- Folate => Tetrahydrofolate. Tetrahydrofolate + 2 NADP+ <=> Folate + 2 NADPH + 2 H+ (R00940, EC 1.5.1.3). Catalysed by dihydrofolate reductase: folA.
- Dihydrofolate <=> Folate. Dihydrofolate + NADP+ <=> Folate + NADPH + H+ (R02236, EC 1.5.1.3). Catalysed by dihydrofolate reductase: folA.
- Enzyme N6-(dihydrolipoyl)lysine <=> Enzyme N6-(lipoyl)lysine. Enzyme N6-(dihydrolipoyl)lysine + NAD+ <=> Enzyme N6-(lipoyl)lysine + NADH + H+ (R07618, EC 1.8.1.4). Catalysed by dihydrolipoyl dehydrogenase: lpdA (CPK_ORF00240).
- L-Cysteine => [Enzyme]-S-sulfanylcysteine. [Enzyme]-cysteine + L-Cysteine <=> [Enzyme]-S-sulfanylcysteine + L-Alanine (R07460, EC 2.8.1.7). Catalysed by cysteine desulfurase: CPK_ORF00268, CPK_ORF00906.
- Octanoic acid => [Lipoyl-carrier protein E2]-N6-octanoyl-L-lysine. ATP + Octanoic acid + Lipoyl-carrier protein E2 <=> [Lipoyl-carrier protein E2]-N6-octanoyl-L-lysine + AMP + Diphosphate (R12429, EC 6.3.1.20). Catalysed by lipoate---protein ligase: CPK_ORF00019, CPK_ORF00948.
- 7,8-Dihydrobiopterin => Tetrahydrobiopterin. Tetrahydrobiopterin + NADP+ <=> 7,8-Dihydrobiopterin + NADPH + H+ (R11765, EC 1.5.1.3). Catalysed by dihydrofolate reductase: folA.
- THF-polyglutamate <=> THF-polyglutamate. ATP + THF-polyglutamate(n) + L-Glutamate <=> ADP + Orthophosphate + THF-polyglutamate(n+1) (R04241, EC 6.3.2.17). Catalysed by dihydrofolate synthase / folylpolyglutamate synthase: CPK_ORF00166.

[Modules complete in this genome]
- Pyrimidine ribonucleotide biosynthesis, UMP => UDP/UTP,CDP/CTP (M00052)
- Heme biosynthesis, plants and bacteria, glutamate => heme (M00121)
- Biotin biosynthesis, pimeloyl-ACP/CoA => biotin (M00123)
